One subsystem of AGORA2 Pseudomonas aeruginosa MSH 10, a genome-scale metabolic model of Pseudomonas aeruginosa MSH 10, version 2.01: 144 reactions and 61 genes (part 1 of 2).
Reactions are grouped by the subsystem they have in other AGORA2 strains.

- 2-methylpropionyl-ACP,isobutyryl-ACP + H+ + Malonyl-[acyl-carrier protein] => 4-methyl-3-oxo-pentanoyl-ACP + acyl carrier protein + CO2 in the cytoplasm. 2-methylpropionyl-ACPmalonyl-[acyl-carrier-protein] C-acyltransferase (decarboxylating) (EC 2.3.1.41), encoded by (L346_RS11435 or L346_RS11675) and (L346_RS13315 or L346_RS30900).
- 4-methyl-3-oxo-pentanoyl-ACP + H+ + NADPH <=> 4-methyl-3-hydroxy-pentanoyl-ACP + NADP+ in the cytoplasm. 4-methyl-3-oxo-pentanoyl-ACPNADP+ oxidoreductase (EC 1.1.1.100), encoded by L346_RS13305 or L346_RS32915.
- 3-methylbutanoyl-ACP,isovaleryl-ACP + H+ + Malonyl-[acyl-carrier protein] => 5-methyl-3-oxo-hexanoyl-ACP + acyl carrier protein + CO2 in the cytoplasm. 3-methylbutanoyl-ACPmalonyl-[acyl-carrier-protein] C-acyltransferase (decarboxylating) (EC 2.3.1.41), encoded by (L346_RS11435 or L346_RS11675) and (L346_RS13315 or L346_RS30900).
- 5-methyl-3-oxo-hexanoyl-ACP + H+ + NADPH <=> 5-methyl-3-hydroxy-hexanoyl-ACP + NADP+ in the cytoplasm. 5-methyl-3-oxo-hexanoyl-ACPNADP+ oxidoreductase (EC 1.1.1.100), encoded by L346_RS32915 or L346_RS13305.
- 5-methyl-3-hydroxy-hexanoyl-ACP => 5-methyl-trans-hex-2-enoyl-ACP + H2O in the cytoplasm. 5-methyl-3-hydroxy-hexanoyl-ACP hydro-lyase (EC 4.2.1.59), no gene assigned.
- 5-methyl-trans-hex-2-enoyl-ACP + H+ + NADH => 5-methyl-hexanoyl-ACP + NAD+ in the cytoplasm. 5-methyl-trans-hex-2-enoyl-ACPNAD+ oxidoreductase (A-specific) (EC 1.3.1.9), encoded by L346_RS19695.
- 5-methyl-hexanoyl-ACP + H+ + Malonyl-[acyl-carrier protein] => 7-methyl-3-oxo-octanoyl-ACP + acyl carrier protein + CO2 in the cytoplasm. 5-methyl-hexanoyl-ACPmalonyl-[acyl-carrier-protein] C-acyltransferase (decarboxylating) (EC 2.3.1.41), encoded by (L346_RS11435 or L346_RS11675) and (L346_RS13315 or L346_RS30900).
- 7-methyl-3-oxo-octanoyl-ACP + H+ + NADPH <=> 7-methyl-3-hydroxy-octanoyl-ACP + NADP+ in the cytoplasm. 7-methyl-3-oxo-octanoyl-ACPNADP+ oxidoreductase (EC 1.1.1.100), encoded by L346_RS32915 or L346_RS13305.
- 7-methyl-3-hydroxy-octanoyl-ACP => 7-methyl-trans-oct-2-enoyl-ACP + H2O in the cytoplasm. 7-methyl-3-hydroxy-octanoyl-ACP hydro-lyase (EC 4.2.1.59), no gene assigned.
- 7-methyl-trans-oct-2-enoyl-ACP + H+ + NADH => 7-methyl-octanoyl-ACP + NAD+ in the cytoplasm. 7-methyl-trans-oct-2-enoyl-ACPNAD+ oxidoreductase (A-specific) (EC 1.3.1.9), encoded by L346_RS19695.
- 7-methyl-octanoyl-ACP + H+ + Malonyl-[acyl-carrier protein] => 9-methyl-3-oxo-decanoyl-ACP + acyl carrier protein + CO2 in the cytoplasm. 7-methyl-octanoyl-ACPmalonyl-[acyl-carrier-protein] C-acyltransferase (decarboxylating) (EC 2.3.1.41), encoded by (L346_RS11675 or L346_RS11435) and (L346_RS30900 or L346_RS13315).
- 9-methyl-3-oxo-decanoyl-ACP + H+ + NADPH <=> 9-methyl-3-hydroxy-decanoyl-ACP + NADP+ in the cytoplasm. 9-methyl-3-oxo-decanoyl-ACPNADP+ oxidoreductase (EC 1.1.1.100), encoded by L346_RS32915 or L346_RS13305.
- 9-methyl-3-hydroxy-decanoyl-ACP => 9-methyl-trans-dec-2-enoyl-ACP + H2O in the cytoplasm. 9-methyl-3-hydroxy-decanoyl-ACP hydro-lyase (EC 4.2.1.59), no gene assigned.
- 9-methyl-trans-dec-2-enoyl-ACP + H+ + NADH => 9-methyl-decanoyl-ACP + NAD+ in the cytoplasm. 9-methyl-trans-dec-2-enoyl-ACPNAD+ oxidoreductase (A-specific) (EC 1.3.1.9), encoded by L346_RS19695.
- 9-methyl-decanoyl-ACP + H+ + Malonyl-[acyl-carrier protein] => 11-methyl-3-oxo-dodecanoyl-ACP + acyl carrier protein + CO2 in the cytoplasm. 9-methyl-decanoyl-ACPmalonyl-[acyl-carrier-protein] C-acyltransferase (decarboxylating) (EC 2.3.1.41), encoded by (L346_RS13315 or L346_RS30900) and (L346_RS11675 or L346_RS11435).
- 11-methyl-3-oxo-dodecanoyl-ACP + H+ + NADPH <=> 11-methyl-3-hydroxy-dodecanoyl-ACP + NADP+ in the cytoplasm. 11-methyl-3-oxo-dodecanoyl-ACPNADP+ oxidoreductase (EC 1.1.1.100), encoded by L346_RS13305 or L346_RS32915.
- 11-methyl-3-hydroxy-dodecanoyl-ACP => 11-methyl-trans-dodec-2-enoyl-ACP + H2O in the cytoplasm. 11-methyl-3-hydroxy-dodecanoyl-ACP hydro-lyase (EC 4.2.1.59), no gene assigned.
- 11-methyl-trans-dodec-2-enoyl-ACP + H+ + NADH => 11-methyl-dodecanoyl-ACP + NAD+ in the cytoplasm. 11-methyl-trans-dodec-2-enoyl-ACPNAD+ oxidoreductase (A-specific) (EC 1.3.1.9), encoded by L346_RS19695.
- 11-methyl-dodecanoyl-ACP + H+ + Malonyl-[acyl-carrier protein] => 13-methyl-3-oxo-tetra-decanoyl-ACP + acyl carrier protein + CO2 in the cytoplasm. 11-methyl-dodecanoyl-ACPmalonyl-[acyl-carrier-protein] C-acyltransferase (decarboxylating) (EC 2.3.1.41), encoded by (L346_RS11675 or L346_RS11435) and (L346_RS30900 or L346_RS13315).
- 13-methyl-3-oxo-tetra-decanoyl-ACP + H+ + NADPH <=> 13-methyl-3-hydroxy-tetra-decanoyl-ACP + NADP+ in the cytoplasm. 13-methyl-3-oxo-tetra-decanoyl-ACPNADP+ oxidoreductase (EC 1.1.1.100), encoded by L346_RS13305 or L346_RS32915.
- 13-methyl-3-hydroxy-tetra-decanoyl-ACP => 13-methyl-trans-tetra-dec-2-enoyl-ACP + H2O in the cytoplasm. 13-methyl-3-hydroxy-tetra-decanoyl-ACP hydro-lyase (EC 4.2.1.59), no gene assigned.
- 13-methyl-trans-tetra-dec-2-enoyl-ACP + H+ + NADH => 13-methyl-tetra-decanoyl-ACP + NAD+ in the cytoplasm. 13-methyl-trans-tetra-dec-2-enoyl-ACPNAD+ oxidoreductase (A-specific) (EC 1.3.1.9), encoded by L346_RS19695.
- 13-methyl-tetra-decanoyl-ACP + H+ + Malonyl-[acyl-carrier protein] => 15-methyl-3-oxo-hexa-decanoyl-ACP + acyl carrier protein + CO2 in the cytoplasm. 13-methyl-tetra-decanoyl-ACPmalonyl-[acyl-carrier-protein] C-acyltransferase (decarboxylating) (EC 2.3.1.41), encoded by (L346_RS11675 or L346_RS11435) and (L346_RS30900 or L346_RS13315).
- 15-methyl-3-oxo-hexa-decanoyl-ACP + H+ + NADPH <=> 15-methyl-3-hydroxy-hexa-decanoyl-ACP + NADP+ in the cytoplasm. 15-methyl-3-oxo-hexa-decanoyl-ACPNADP+ oxidoreductase (EC 1.1.1.100), encoded by L346_RS13305 or L346_RS32915.
- 15-methyl-3-hydroxy-hexa-decanoyl-ACP => 15-methyl-trans-hexa-dec-2-enoyl-ACP + H2O in the cytoplasm. 15-methyl-3-hydroxy-hexa-decanoyl-ACP hydro-lyase (EC 4.2.1.59), no gene assigned.
- 15-methyl-trans-hexa-dec-2-enoyl-ACP + H+ + NADH => 15-methyl-hexa-decanoyl-ACP + NAD+ in the cytoplasm. 15-methyl-trans-hexa-dec-2-enoyl-ACPNAD+ oxidoreductase (A-specific) (EC 1.3.1.9), encoded by L346_RS19695.
- 2-methylbutanoyl-ACP,2-methylbutyryl-ACP + H+ + Malonyl-[acyl-carrier protein] => 4-methyl-3-oxo-hexanoyl-ACP + acyl carrier protein + CO2 in the cytoplasm. 4-methyl-3-oxo-hexanoyl-ACPmalonyl-[acyl-carrier-protein] C-acyltransferase (decarboxylating) (EC 2.3.1.41), encoded by (L346_RS11675 or L346_RS11435) and (L346_RS13315 or L346_RS30900).
- 4-methyl-3-oxo-hexanoyl-ACP + H+ + NADPH <=> 4-methyl-3-hydroxy-hexanoyl-ACP + NADP+ in the cytoplasm. 4-methyl-3-oxo-hexanoyl-ACPNADP+ oxidoreductase (EC 1.1.1.100), encoded by L346_RS13305 or L346_RS32915.
- 4-methyl-3-hydroxy-hexanoyl-ACP => 4-methyl-trans-hex-2-enoyl-ACP + H2O in the cytoplasm. 4-methyl-3-hydroxy-hexanoyl-ACP hydro-lyase (EC 4.2.1.59), no gene assigned.
- 4-methyl-trans-hex-2-enoyl-ACP + H+ + NADH => 4-methyl-hexanoyl-ACP + NAD+ in the cytoplasm. 4-methyl-trans-hex-2-enoyl-ACPNAD+ oxidoreductase (A-specific) (EC 1.3.1.9), encoded by L346_RS19695.
- 4-methyl-hexanoyl-ACP + H+ + Malonyl-[acyl-carrier protein] => 6-methyl-3-oxo-octanoyl-ACP + acyl carrier protein + CO2 in the cytoplasm. 4-methyl-hexanoyl-ACPmalonyl-[acyl-carrier-protein] C-acyltransferase (decarboxylating) (EC 2.3.1.41), encoded by (L346_RS13315 or L346_RS30900) and (L346_RS11675 or L346_RS11435).
- 6-methyl-3-oxo-octanoyl-ACP + H+ + NADPH <=> 6-methyl-3-hydroxy-octanoyl-ACP + NADP+ in the cytoplasm. 6-methyl-3-oxo-octanoyl-ACPNADP+ oxidoreductase (EC 1.1.1.100), encoded by L346_RS32915 or L346_RS13305.
- 6-methyl-3-hydroxy-octanoyl-ACP => 6-methyl-trans-oct-2-enoyl-ACP + H2O in the cytoplasm. 6-methyl-3-hydroxy-octanoyl-ACP hydro-lyase (EC 4.2.1.59), no gene assigned.
- 6-methyl-trans-oct-2-enoyl-ACP + H+ + NADH => 6-methyl-octanoyl-ACP + NAD+ in the cytoplasm. 6-methyl-trans-oct-2-enoyl-ACPNAD+ oxidoreductase (A-specific) (EC 1.3.1.9), encoded by L346_RS19695.
- 6-methyl-octanoyl-ACP + H+ + Malonyl-[acyl-carrier protein] => 8-methyl-3-oxo-decanoyl-ACP + acyl carrier protein + CO2 in the cytoplasm. 6-methyl-octanoyl-ACPmalonyl-[acyl-carrier-protein] C-acyltransferase (decarboxylating) (EC 2.3.1.41), encoded by (L346_RS30900 or L346_RS13315) and (L346_RS11435 or L346_RS11675).
- 8-methyl-3-oxo-decanoyl-ACP + H+ + NADPH <=> 8-methyl-3-hydroxy-decanoyl-ACP + NADP+ in the cytoplasm. 8-methyl-3-oxo-decanoyl-ACPNADP+ oxidoreductase (EC 1.1.1.100), encoded by L346_RS13305 or L346_RS32915.
- 8-methyl-3-hydroxy-decanoyl-ACP => 8-methyl-trans-dec-2-enoyl-ACP + H2O in the cytoplasm. 8-methyl-3-hydroxy-decanoyl-ACP hydro-lyase (EC 4.2.1.59), no gene assigned.
- 8-methyl-trans-dec-2-enoyl-ACP + H+ + NADH => 8-methyl-decanoyl-ACP + NAD+ in the cytoplasm. 8-methyl-trans-dec-2-enoyl-ACPNAD+ oxidoreductase (A-specific) (EC 1.3.1.9), encoded by L346_RS19695.
- 8-methyl-decanoyl-ACP + H+ + Malonyl-[acyl-carrier protein] => 10-methyl-3-oxo-dodecanoyl-ACP + acyl carrier protein + CO2 in the cytoplasm. 8-methyl-decanoyl-ACPmalonyl-[acyl-carrier-protein] C-acyltransferase (decarboxylating) (EC 2.3.1.41), encoded by (L346_RS30900 or L346_RS13315) and (L346_RS11435 or L346_RS11675).
- 10-methyl-3-oxo-dodecanoyl-ACP + H+ + NADPH <=> 10-methyl-3-hydroxy-dodecanoyl-ACP + NADP+ in the cytoplasm. 10-methyl-3-oxo-dodecanoyl-ACPNADP+ oxidoreductase (EC 1.1.1.100), encoded by L346_RS32915 or L346_RS13305.
- 10-methyl-3-hydroxy-dodecanoyl-ACP => 10-methyl-trans-dodec-2-enoyl-ACP + H2O in the cytoplasm. 10-methyl-3-hydroxy-dodecanoyl-ACP hydro-lyase (EC 4.2.1.59), no gene assigned.
- 10-methyl-trans-dodec-2-enoyl-ACP + H+ + NADH => 10-methyl-dodecanoyl-ACP + NAD+ in the cytoplasm. 10-methyl-trans-dodec-2-enoyl-ACPNAD+ oxidoreductase (A-specific) (EC 1.3.1.9), encoded by L346_RS19695.
- 10-methyl-dodecanoyl-ACP + H+ + Malonyl-[acyl-carrier protein] => 12-methyl-3-oxo-tetra-decanoyl-ACP + acyl carrier protein + CO2 in the cytoplasm. 10-methyl-dodecanoyl-ACPmalonyl-[acyl-carrier-protein] C-acyltransferase (decarboxylating) (EC 2.3.1.41), encoded by (L346_RS11675 or L346_RS11435) and (L346_RS13315 or L346_RS30900).
- 12-methyl-3-oxo-tetra-decanoyl-ACP + H+ + NADPH <=> 12-methyl-3-hydroxy-tetra-decanoyl-ACP + NADP+ in the cytoplasm. 12-methyl-3-oxo-tetra-decanoyl-ACPNADP+ oxidoreductase (EC 1.1.1.100), encoded by L346_RS13305 or L346_RS32915.
- 12-methyl-3-hydroxy-tetra-decanoyl-ACP => 12-methyl-trans-tetra-dec-2-enoyl-ACP + H2O in the cytoplasm. 12-methyl-3-hydroxy-tetra-decanoyl-ACP hydro-lyase (EC 4.2.1.59), no gene assigned.
- 12-methyl-trans-tetra-dec-2-enoyl-ACP + H+ + NADH => 12-methyl-tetra-decanoyl-ACP + NAD+ in the cytoplasm. 12-methyl-trans-tetra-dec-2-enoyl-ACPNAD+ oxidoreductase (A-specific) (EC 1.3.1.9), encoded by L346_RS19695.
- 12-methyl-tetra-decanoyl-ACP + H+ + Malonyl-[acyl-carrier protein] => 14-methyl-3-oxo-hexa-decanoyl-ACP + acyl carrier protein + CO2 in the cytoplasm. 12-methyl-tetra-decanoyl-ACPmalonyl-[acyl-carrier-protein] C-acyltransferase (decarboxylating) (EC 2.3.1.41), encoded by (L346_RS11675 or L346_RS11435) and (L346_RS13315 or L346_RS30900).
- 14-methyl-3-oxo-hexa-decanoyl-ACP + H+ + NADPH <=> 14-methyl-3-hydroxy-hexa-decanoyl-ACP + NADP+ in the cytoplasm. 14-methyl-3-oxo-hexa-decanoyl-ACPNADP+ oxidoreductase (EC 1.1.1.100), encoded by L346_RS13305 or L346_RS32915.
- 14-methyl-3-hydroxy-hexa-decanoyl-ACP => 14-methyl-trans-hexa-dec-2-enoyl-ACP + H2O in the cytoplasm. 14-methyl-3-hydroxy-hexa-decanoyl-ACP hydro-lyase (EC 4.2.1.59), no gene assigned.
- 14-methyl-trans-hexa-dec-2-enoyl-ACP + H+ + NADH => 14-methyl-hexa-decanoyl-ACP + NAD+ in the cytoplasm. 14-methyl-trans-hexa-dec-2-enoyl-ACPNAD+ oxidoreductase (A-specific) (EC 1.3.1.9), encoded by L346_RS19695.
- FAD + Hexanoyl-CoA (n-C6:0CoA) => FADH2 + trans-Hex-2-enoyl-CoA in the cytoplasm. acyl-CoA dehydrogeanse (hexanoyl-CoA), irreversible, encoded by L346_RS17515.
- 10-methyl-trans-undec-2-enoyl-ACP + H+ + NADH => 10-methyl-undecanoyl-ACP + NAD+ in the cytoplasm. 10-methyl-trans-undec-2-enoyl-ACPNAD+ oxidoreductase (A-specific) (EC 1.3.1.9), encoded by L346_RS19695.
- 10-methyl-undecanoyl-ACP + H+ + Malonyl-[acyl-carrier protein] => 12-methyl-3-oxo-tridecanoyl-ACP + acyl carrier protein + CO2 in the cytoplasm. 10-methyl-undecanoyl-ACPmalonyl-[acyl-carrier-protein] C-acyltransferase (decarboxylating) (EC 2.3.1.41), encoded by (L346_RS11675 or L346_RS11435) and (L346_RS13315 or L346_RS30900).
- 12-methyl-3-oxo-tridecanoyl-ACP + H+ + NADPH <=> 12-methyl-3-hydroxy-tridecanoyl-ACP + NADP+ in the cytoplasm. 12-methyl-3-oxo-tridecanoyl-ACPNADP+ oxidoreductase (EC 1.1.1.100), encoded by L346_RS32915 or L346_RS13305.
- 12-methyl-trans-tridec-2-enoyl-ACP + H+ + NADH => 12-methyl-tridecanoyl-ACP + NAD+ in the cytoplasm. 12-methyl-trans-tridec-2-enoyl-ACPNAD+ oxidoreductase (A-specific) (EC 1.3.1.9), encoded by L346_RS19695.
- 12-methyl-tridecanoyl-ACP + H+ + Malonyl-[acyl-carrier protein] => 14-methyl-3-oxo-pentadecanoyl-ACP + acyl carrier protein + CO2 in the cytoplasm. 12-methyl-tridecanoyl-ACPmalonyl-[acyl-carrier-protein] C-acyltransferase (decarboxylating) (EC 2.3.1.41), encoded by (L346_RS11435 or L346_RS11675) and (L346_RS13315 or L346_RS30900).
- 14-methyl-3-oxo-pentadecanoyl-ACP + H+ + NADPH <=> 14-methyl-3-hydroxy-pentadecanoyl-ACP + NADP+ in the cytoplasm. 14-methyl-3-oxo-pentadecanoyl-ACPNADP+ oxidoreductase (EC 1.1.1.100), encoded by L346_RS13305 or L346_RS32915.
- 14-methyl-trans-pentadec-2-enoyl-ACP + H+ + NADH => 14-methyl-pentadecanoyl-ACP + NAD+ in the cytoplasm. 14-methyl-trans-pentadec-2-enoyl-ACPNAD+ oxidoreductase (A-specific) (EC 1.3.1.9), encoded by L346_RS19695.
- H+ + NADH + trans-Hexadec-2-enoyl-[acyl-carrier protein] => NAD+ + Palmitoyl-ACP (n-C16:0ACP) in the cytoplasm. enoyl-[acyl-carrier-protein] reductase (NADH) (n-C16:0) (EC 1.3.1.9), encoded by L346_RS19695.
- H+ + Malonyl-[acyl-carrier protein] + Palmitoyl-ACP (n-C16:0ACP) => 3-Oxooctadecanoyl-[acyl-carrier protein] + acyl carrier protein + CO2 in the cytoplasm. 3-oxoacyl-[acyl-carrier-protein] synthase (n-C18:0) (EC 2.3.1.41), encoded by (L346_RS11435 or L346_RS11675) and (L346_RS13315 or L346_RS30900).
- 3-Oxooctadecanoyl-[acyl-carrier protein] + H+ + NADPH <=> (R)-3-Hydroxyoctadecanoyl-[acyl-carrier protein] + NADP+ in the cytoplasm. 3-oxoacyl-[acyl-carrier-protein] reductase (n-C18:0) (EC 1.1.1.100), encoded by L346_RS32915 or L346_RS13305.
- (R)-3-Hydroxyoctadecanoyl-[acyl-carrier protein] => H2O + trans-octadec-2-enoyl-[acyl-carrier protein] in the cytoplasm. 3-hydroxyacyl-[acyl-carrier-protein] dehydratase (n-C18:0) (EC 4.2.1.59), no gene assigned.
- H+ + NADH + trans-octadec-2-enoyl-[acyl-carrier protein] => NAD+ + Octadecanoyl-ACP (n-C18:0ACP) in the cytoplasm. enoyl-[acyl-carrier-protein] reductase (NADH) (n-C18:0) (EC 1.3.1.9), encoded by L346_RS19695.
- 4-methyl-trans-pent-2-enoyl-ACP + H+ + NADH => 4-methyl-pentanoyl-ACP + NAD+ in the cytoplasm. 4-methyl-trans-pent-2-enoyl-ACPNAD+ oxidoreductase (A-specific) (EC 1.3.1.9), encoded by L346_RS19695.
- 4-methyl-pentanoyl-ACP + H+ + Malonyl-[acyl-carrier protein] => 6-methyl-3-oxo-heptanoyl-ACP + acyl carrier protein + CO2 in the cytoplasm. 4-methyl-pentanoyl-ACPmalonyl-[acyl-carrier-protein] C-acyltransferase (decarboxylating) (EC 2.3.1.41), encoded by (L346_RS11675 or L346_RS11435) and (L346_RS30900 or L346_RS13315).
- 6-methyl-3-oxo-heptanoyl-ACP + H+ + NADPH <=> 6-methyl-3-hydroxy-heptanoyl-ACP + NADP+ in the cytoplasm. 6-methyl-3-oxo-heptanoyl-ACPNADP+ oxidoreductase (EC 1.1.1.100), encoded by L346_RS32915 or L346_RS13305.
- 6-methyl-trans-hept-2-enoyl-ACP + H+ + NADH => 6-methyl-heptanoyl-ACP + NAD+ in the cytoplasm. 6-methyl-trans-hept-2-enoyl-ACPNAD+ oxidoreductase (A-specific) (EC 1.3.1.9), encoded by L346_RS19695.
- 6-methyl-heptanoyl-ACP + H+ + Malonyl-[acyl-carrier protein] => 8-methyl-3-oxo-nonanoyl-ACP + acyl carrier protein + CO2 in the cytoplasm. 6-methyl-heptanoyl-ACPmalonyl-[acyl-carrier-protein] C-acyltransferase (decarboxylating) (EC 2.3.1.41), encoded by (L346_RS13315 or L346_RS30900) and (L346_RS11675 or L346_RS11435).
- 8-methyl-3-oxo-nonanoyl-ACP + H+ + NADPH <=> 8-methyl-3-hydroxy-nonanoyl-ACP + NADP+ in the cytoplasm. 8-methyl-3-oxo-nonanoyl-ACPNADP+ oxidoreductase (EC 1.1.1.100), encoded by L346_RS13305 or L346_RS32915.
- 8-methyl-trans-non-2-enoyl-ACP + H+ + NADH => 8-methyl-nonanoyl-ACP + NAD+ in the cytoplasm. 8-methyl-trans-non-2-enoyl-ACPNAD+ oxidoreductase (A-specific) (EC 1.3.1.9), encoded by L346_RS19695.
- 8-methyl-nonanoyl-ACP + H+ + Malonyl-[acyl-carrier protein] => 10-methyl-3-oxo-undecanoyl-ACP + acyl carrier protein + CO2 in the cytoplasm. 8-methyl-nonanoyl-ACPmalonyl-[acyl-carrier-protein] C-acyltransferase (decarboxylating) (EC 2.3.1.41), encoded by (L346_RS13315 or L346_RS30900) and (L346_RS11675 or L346_RS11435).
- 10-methyl-3-oxo-undecanoyl-ACP + H+ + NADPH <=> 10-methyl-3-hydroxy-undecanoyl-ACP + NADP+ in the cytoplasm. 10-methyl-3-oxo-undecanoyl-ACPNADP+ oxidoreductase (EC 1.1.1.100), encoded by L346_RS13305 or L346_RS32915.
- 2-Methylprop-2-enoyl-CoA + H2O => (S)-3-Hydroxyisobutyryl-CoA in the cytoplasm. 3-hydroxyacyl-CoA dehydratase (3-hydroxyisobutyryl-CoA) (EC 4.2.1.17), encoded by L346_RS25255 or WP_003101155.1 or L346_RS30825 or WP_031753304.1 or WP_003085498.1 or L346_RS10950 or WP_003087759.1 or L346_RS13070 or WP_009876204.1 or WP_003119850.1 or WP_003114169.1 or L346_RS13945 or WP_016263802.1 or WP_003104155.1 or WP_003087972.1 or L346_RS31900 or L346_RS14710 or WP_003091874.1 or WP_003122555.1 or WP_016264097.1 or L346_RS35785.
- 2-methylcrotonoyl-CoA(4-) + H2O <=> (2S,3S)-3-hydroxy-2-methylbutanoyl-CoA(4-) in the cytoplasm. 2-Methylprop-2-enoyl-CoA (2-Methylbut-2-enoyl-CoA) (EC 4.2.1.17), encoded by WP_003122555.1 or WP_003091874.1 or WP_016264097.1 or L346_RS35785 or WP_003087972.1 or WP_003104155.1 or L346_RS14710 or L346_RS31900 or WP_003119850.1 or WP_003114169.1 or L346_RS13070 or WP_009876204.1 or WP_016263802.1 or L346_RS13945 or L346_RS30825 or WP_031753304.1 or WP_003101155.1 or WP_003087759.1 or L346_RS10950 or WP_003085498.1 or L346_RS25255 or L346_RS20365.
- (2S,3S)-3-hydroxy-2-methylbutanoyl-CoA(4-) + NAD+ <=> 2-methylacetoacetyl-CoA(4-) + H+ + NADH in the cytoplasm. 3-hydroxyacyl-CoA dehydrogenase (2-Methylacetoacetyl-CoA) (EC 1.1.1.35), encoded by ((L346_RS20365 or L346_RS25255) and (WP_003120403.1 or L346_RS30825 or WP_016263663.1 or L346_RS20920 or WP_016263178.1 or L346_RS13070 or L346_RS20365 or WP_003100703.1 or L346_RS29805 or WP_003123194.1 or L346_RS15960)) or WP_003123194.1 or L346_RS15960 or L346_RS13070 or L346_RS20365 or WP_003100703.1 or L346_RS29805 or WP_016263178.1 or L346_RS20920 or WP_003120403.1 or L346_RS30825 or WP_016263663.1.
- ATP + CoA + tetradecanoate (n-C14:0) => AMP + Diphosphate + Tetradecanoyl-CoA (n-C14:0CoA) in the cytoplasm. Fatty-Acid- Coenzyme A Ligase (Tetradecanoate) (EC 6.2.1.3), encoded by L346_RS13685 or L346_RS15700 or WP_003103012.1 or WP_003091644.1 or L346_RS08875 or L346_RS11615 or WP_003091643.1 or L346_RS15945 or L346_RS16725 or L346_RS16730 or L346_RS11610 or L346_RS16585 or L346_RS20975.
- FAD + Tetradecanoyl-CoA (n-C14:0CoA) <=> FADH2 + trans-Tetradec-2-enoyl-CoA in the cytoplasm. acyl-CoA dehydrogenase (tetradecanoyl-CoA) (EC 1.3.3.6, 1.3.8.7, 1.3.8.8), encoded by L346_RS17515.
- H+ + NADH + trans-Tetradec-2-enoyl-CoA => NAD+ + Tetradecanoyl-CoA (n-C14:0CoA) in the cytoplasm. acyl-CoA dehydrogenase (tetradecanoyl-CoA), reversed (EC 1.3.8.7, 1.3.8.8), encoded by L346_RS14130 or L346_RS18625 or L346_RS21395 or L346_RS17085 or L346_RS15635.
- (S)-3-Hydroxytetradecanoyl-CoA <=> H2O + trans-Tetradec-2-enoyl-CoA in the cytoplasm. 3-hydroxyacyl-CoA dehydratase (3-hydroxytetradecanoyl-CoA) (EC 4.2.1.17), encoded by WP_003114169.1 or WP_003119850.1 or WP_009876204.1 or L346_RS13070 or WP_016263802.1 or L346_RS13945 or WP_031753304.1 or L346_RS30825 or WP_003101155.1 or WP_003087759.1 or WP_003085498.1 or L346_RS10950 or WP_003122555.1 or WP_003091874.1 or L346_RS35785 or WP_016264097.1 or WP_003087972.1 or WP_003104155.1 or L346_RS14710 or L346_RS31900.
- ATP + CoA + Hexadecanoate (n-C16:0) => AMP + Palmitoyl-CoA (n-C16:0CoA) + Diphosphate in the cytoplasm. C160 Fatty Acid Activation (EC 6.2.1.3), encoded by L346_RS11615 or WP_003091643.1 or L346_RS16725 or L346_RS15945 or L346_RS16730 or L346_RS11610 or L346_RS16585 or L346_RS20975 or L346_RS15700 or L346_RS13685 or WP_003103012.1 or WP_003091644.1 or L346_RS08875.

Subsystem: Fatty acid synthesis